One subsystem of Model Exported from COBRA Toolbox (hongzhonglu/yeast_GEM_multi_omics_analysis), a genome-scale metabolic model of Saccharomyces cerevisiae S288C: 14 reactions.

- H2O (s_0803) <-> H2O (s_3226) in the cytoplasm. H2O transport, cytoplasm-mitochondrial membrane, no gene assigned.
- CO2 (s_0456) <-> CO2 (s_3129) in the cytoplasm. carbon dioxide transport, cytoplasm-mitochondrial membrane, no gene assigned.
- palmitoleoyl-CoA(4-) (s_2877) <-> palmitoleoyl-CoA(4-) (s_3320) in the cytoplasm. palmitoleoyl-CoA transport, cytoplasm-mitochondrial membrane, no gene assigned.
- oleoyl-CoA (s_1262) <-> oleoyl-CoA (s_3322) in the cytoplasm. oleoyl-CoA transport, cytoplasm-mitochondrial membrane, no gene assigned.
- diglyceride (1-16:0, 2-16:1) (s_3521) <-> diglyceride (1-16:0, 2-16:1) (s_3497) in the cytoplasm. diglyceride (1-16:0, 2-16:1) transport, mitochondrial membrane-cytoplasm, no gene assigned.
- diglyceride (1-16:1, 2-16:1) (s_3522) <-> diglyceride (1-16:1, 2-16:1) (s_3500) in the cytoplasm. diglyceride (1-16:1, 2-16:1) transport, mitochondrial membrane-cytoplasm, no gene assigned.
- diglyceride (1-18:0, 2-16:1) (s_3523) <-> diglyceride (1-18:0, 2-16:1) (s_3502) in the cytoplasm. diglyceride (1-18:0, 2-16:1) transport, mitochondrial membrane-cytoplasm, no gene assigned.
- diglyceride (1-18:1, 2-16:1) (s_3524) <-> diglyceride (1-18:1, 2-16:1) (s_3504) in the cytoplasm. diglyceride (1-18:1, 2-16:1) transport, mitochondrial membrane-cytoplasm, no gene assigned.
- diglyceride (1-16:0, 2-18:1) (s_3525) <-> diglyceride (1-16:0, 2-18:1) (s_3506) in the cytoplasm. diglyceride (1-16:0, 2-18:1) transport, mitochondrial membrane-cytoplasm, no gene assigned.
- diglyceride (1-16:1, 2-18:1) (s_3526) <-> diglyceride (1-16:1, 2-18:1) (s_3508) in the cytoplasm. diglyceride (1-16:1, 2-18:1) transport, mitochondrial membrane-cytoplasm, no gene assigned.
- palmitate (s_3271) <-> palmitate (s_1286) in the cytoplasm. palmitate transport, mitochondrial membrane-cytoplasm, no gene assigned.
- stearate (s_3277) <-> stearate (s_1449) in the cytoplasm. stearate transport, mitochondrial membrane-cytoplasm, no gene assigned.
- phosphatidylglycerol backbone (s_3736) -> phosphatidylglycerol backbone (s_3737) in the cytoplasm. phosphatidylglycerol transport, no gene assigned. pseudo-reaction part of the SLIMEr formalism (PR #112); units in mg/gDWh
- cardiolipin backbone (s_3738) -> cardiolipin backbone (s_3739) in the cytoplasm. cardiolipin transport, no gene assigned. pseudo-reaction part of the SLIMEr formalism (PR #112); units in mg/gDWh

Subsystem: Transport [c, mm]